761 (emmaatlls/git_repository_emma): Cell Envelope Biosynthesis
Organism: an organism or community that the file does not name
43 reactions and 41 genes.
The model file names no subsystems; reactions are grouped by the subsystem or pathway that their identifiers have in BiGG, VMH, KEGG or MetaCyc, so a group may be only a fragment of its pathway.

reaction | equation | compartment | EC | gene rule | PMID
3-hydroxyacyl-[acyl-carrier-protein] dehydratase (n-C14:0) | (R)-3-Hydroxytetradecanoyl-[acyl-carrier protein] => H2O + Trans-Tetradec-2-enoyl-[acyl-carrier protein] | cytosol | 2.3.1.-, 2.3.1.85, 2.3.1.86, 4.2.1.59, 4.2.1.61 | CMKDEE_02146 | -
Enoyl-[acyl-carrier-protein] reductase (NADH) (n-C14:0) | H+ + NADH + Trans-Tetradec-2-enoyl-[acyl-carrier protein] => Myristoyl-ACP (n-C14:0ACP) + NAD+ | cytosol | 2.3.1.- | CMKDEE_02836 | -
Enoyl-[acyl-carrier-protein] reductase (NADPH) (n-C14:0) | H+ + NADPH + Trans-Tetradec-2-enoyl-[acyl-carrier protein] => Myristoyl-ACP (n-C14:0ACP) + NADP+ | cytosol | 2.3.1.86 | CMKDEE_02836 | -
3-oxoacyl-[acyl-carrier-protein] reductase (n-C4:0) | Acetoacetyl-ACP + H+ + NADPH <=> (3R)-3-Hydroxyacyl-[acyl-carrier protein] + NADP+ | cytosol | 1.1.1.100 | CMKDEE_00210 or CMKDEE_01001 or CMKDEE_02660 or CMKDEE_03262 | -
3-hydroxyacyl-[acyl-carrier-protein] dehydratase (n-C4:0) | (3R)-3-Hydroxyacyl-[acyl-carrier protein] => But-2-enoyl-[acyl-carrier protein] + H2O | cytosol | 4.2.1.58 | CMKDEE_02146 | -
Acyl-[acyl-carrier-protein] synthetase  (n-C18:1) | Acyl carrier protein + ATP + Octadecenoate (n-C18:1) => AMP + Cis-octadec-11-enoyl-[acyl-carrier protein] (n-C18:1) + Diphosphate | cytosol | - | CMKDEE_01002 | -
D-alanine-D-alanine ligase (reversible) | 2 D-Alanine + ATP <=> ADP + D-Alanyl-D-alanine + H+ + Phosphate | cytosol | 6.3.2.4 | CMKDEE_03632 | -
UDP-N-acetylmuramoyl-L-alanyl-D-glutamyl-meso-2,6-diaminopimeloyl-D-alanyl-D-alanine synthetase | D-Alanyl-D-alanine + ATP + UDP-N-acetylmuramoyl-L-alanyl-D-gamma-glutamyl-meso-2,6-diaminopimelate => ADP + H+ + Phosphate + UDP-N-acetylmuramoyl-L-alanyl-D-glutamyl-meso-2,6-diaminopimeloyl-D-alanyl-D-alanine | cytosol | 6.3.2.10 | CMKDEE_03638 | -
Phospho-N-acetylmuramoyl-pentapeptide-transferase (meso-2,6-diaminopimelate) | Undecaprenyl phosphate + UDP-N-acetylmuramoyl-L-alanyl-D-glutamyl-meso-2,6-diaminopimeloyl-D-alanyl-D-alanine => Undecaprenyl-diphospho-N-acetylmuramoyl-L-alanyl-D-glutamyl-meso-2,6-diaminopimeloyl-D-alanyl-D-alanine + UMP | cytosol | 2.7.8.13 | CMKDEE_03637 | -
UDP-N-acetylglucosamine-N-acetylmuramyl-(pentapeptide)pyrophosphoryl-undecaprenol N-acetylglucosamine transferase | UDP-N-acetyl-D-glucosamine + Undecaprenyl-diphospho-N-acetylmuramoyl-L-alanyl-D-glutamyl-meso-2,6-diaminopimeloyl-D-alanyl-D-alanine => H+ + Undecaprenyl-diphospho-N-acetylmuramoyl-(N-acetylglucosamine)-L-ala-D-glu-meso-2,6-diaminopimeloyl-D-ala-D-ala + UDP | cytosol | 2.4.1.227 | CMKDEE_03634 | -
Ethanolamine ammonia-lyase | Ethanolamine => Acetaldehyde + Ammonium | cytosol | 4.3.1.7 | CMKDEE_01841 or (CMKDEE_01841 and CMKDEE_01842) | -
Fatty-acid-CoA ligase (decanoate transport via vectoral Co-A coupling) | ATP [cytosol] + CoA [cytosol] + Decanoate (n-C10:0) [periplasm] + H+ [periplasm] => AMP [cytosol] + Decanoyl-CoA (n-C10:0CoA) [cytosol] + H+ [cytosol] + Diphosphate [cytosol] | several | - | CMKDEE_01242 or CMKDEE_03227 or CMKDEE_03266 or CMKDEE_03313 | -
Fatty-acid-CoA ligase (dodecanoate transport via vectoral Co-A coupling) | ATP [cytosol] + CoA [cytosol] + Dodecanoate (n-C12:0) [periplasm] + H+ [periplasm] => AMP [cytosol] + Dodecanoyl-CoA (n-C12:0CoA) [cytosol] + H+ [cytosol] + Diphosphate [cytosol] | several | - | CMKDEE_01242 or CMKDEE_03227 or CMKDEE_03266 or CMKDEE_03313 | -
Fatty-acid-CoA ligase (tetradecanoate transport via vectoral Co-A coupling) | ATP [cytosol] + CoA [cytosol] + H+ [periplasm] + Tetradecanoate (n-C14:0) [periplasm] => AMP [cytosol] + H+ [cytosol] + Diphosphate [cytosol] + Tetradecanoyl-CoA (n-C14:0CoA) [cytosol] | several | - | CMKDEE_01242 or CMKDEE_03227 or CMKDEE_03266 or CMKDEE_03313 | -
Fatty-acid-CoA thioesterase (tetradecanoate) | H2O + Tetradecanoyl-CoA (n-C14:0CoA) => CoA + H+ + Tetradecanoate (n-C14:0) | cytosol | 3.1.2.2 | CMKDEE_01627 | -
Acyl-[acyl-carrier-protein] synthetase (n-C14:0) | Acyl carrier protein + ATP + Tetradecanoate (n-C14:0) => AMP + Myristoyl-ACP (n-C14:0ACP) + Diphosphate | cytosol | 6.2.1.20 | CMKDEE_01002 | -
Fatty-acid-CoA ligase (tetradecenoate transport via vectoral Co-A coupling) | ATP [cytosol] + CoA [cytosol] + H+ [periplasm] + Tetradecenoate (n-C14:1) [periplasm] => AMP [cytosol] + H+ [cytosol] + Diphosphate [cytosol] + Tetradecenoyl-CoA (n-C14:1CoA) [cytosol] | several | - | CMKDEE_01242 or CMKDEE_03227 or CMKDEE_03266 or CMKDEE_03313 | -
Fatty-acid-CoA thioesterase (tetradecenoate) | H2O + Tetradecenoyl-CoA (n-C14:1CoA) => CoA + H+ + Tetradecenoate (n-C14:1) | cytosol | - | - | -
Fatty-acid-CoA ligase (hexadecanoate transport via vectoral Co-A coupling) | ATP [cytosol] + CoA [cytosol] + H+ [periplasm] + Hexadecanoate (n-C16:0) [periplasm] => AMP [cytosol] + H+ [cytosol] + Palmitoyl-CoA (n-C16:0CoA) [cytosol] + Diphosphate [cytosol] | several | - | CMKDEE_01242 or CMKDEE_03227 or CMKDEE_03266 or CMKDEE_03313 | -
Fatty-acid-CoA thioesterase (hexadecanoate) | H2O + Palmitoyl-CoA (n-C16:0CoA) => CoA + H+ + Hexadecanoate (n-C16:0) | cytosol | 3.1.2.2, 3.1.2.22 | CMKDEE_01627 | -
Acyl-[acyl-carrier-protein] synthetase  (n-C16:0) | Acyl carrier protein + ATP + Hexadecanoate (n-C16:0) => AMP + Palmitoyl-ACP (n-C16:0ACP) + Diphosphate | cytosol | 6.2.1.20 | CMKDEE_01002 | -
Fatty-acid-CoA ligase (hexadecenoate transport via vectoral Co-A coupling) | ATP [cytosol] + CoA [cytosol] + H+ [periplasm] + Hexadecenoate (n-C16:1) [periplasm] => AMP [cytosol] + H+ [cytosol] + Hexadecenoyl-CoA (n-C16:1CoA) [cytosol] + Diphosphate [cytosol] | several | - | CMKDEE_01242 or CMKDEE_03227 or CMKDEE_03266 or CMKDEE_03313 | -
Fatty-acid-CoA thioesterase (hexadecenoate) | H2O + Hexadecenoyl-CoA (n-C16:1CoA) => CoA + H+ + Hexadecenoate (n-C16:1) | cytosol | - | CMKDEE_01627 | -
Fatty-acid-CoA ligase (octadecanoate transport via vectoral Co-A coupling) | ATP [cytosol] + CoA [cytosol] + H+ [periplasm] + Octadecanoate (n-C18:0) [periplasm] => AMP [cytosol] + H+ [cytosol] + Diphosphate [cytosol] + Stearoyl-CoA (n-C18:0CoA) [cytosol] | several | - | CMKDEE_01242 or CMKDEE_03227 or CMKDEE_03266 or CMKDEE_03313 | -
Fatty-acid-CoA thioesterase (octadecanoate) | H2O + Stearoyl-CoA (n-C18:0CoA) => CoA + H+ + Octadecanoate (n-C18:0) | cytosol | 3.1.2.2 | CMKDEE_01755 | -
Fatty-acid-CoA ligase (octadecenoate transport via vectoral Co-A coupling) | ATP [cytosol] + CoA [cytosol] + H+ [periplasm] + Octadecenoate (n-C18:1) [periplasm] => AMP [cytosol] + H+ [cytosol] + Octadecenoyl-CoA (n-C18:1CoA) [cytosol] + Diphosphate [cytosol] | several | - | CMKDEE_01242 or CMKDEE_03227 or CMKDEE_03266 or CMKDEE_03313 | -
Fatty-acid-CoA ligase (hexanoate transport via vectoral Co-A coupling) | ATP [cytosol] + CoA [cytosol] + H+ [periplasm] + Hexanoate (n-C6:0) [periplasm] => AMP [cytosol] + H+ [cytosol] + Hexanoyl-CoA (n-C6:0CoA) [cytosol] + Diphosphate [cytosol] | several | - | CMKDEE_01242 or CMKDEE_03227 or CMKDEE_03266 or CMKDEE_03313 | -
Fatty-acid-CoA ligase (octanoate transport via vectoral Co-A coupling) | ATP [cytosol] + CoA [cytosol] + H+ [periplasm] + Octanoate (n-C8:0) [periplasm] => AMP [cytosol] + H+ [cytosol] + Octanoyl-CoA (n-C8:0CoA) [cytosol] + Diphosphate [cytosol] | several | - | CMKDEE_01242 or CMKDEE_03227 or CMKDEE_03266 or CMKDEE_03313 | -
Glucosamine-1-phosphate N-acetyltransferase | Acetyl-CoA + D-Glucosamine 1-phosphate => N-Acetyl-D-glucosamine 1-phosphate + CoA + H+ | cytosol | 2.3.1.157, 2.3.1.4 | CMKDEE_04608 | -
UDP-N-acetylglucosamine diphosphorylase | N-Acetyl-D-glucosamine 1-phosphate + H+ + UTP => Diphosphate + UDP-N-acetyl-D-glucosamine | cytosol | 2.7.7.23 | CMKDEE_04608 | -
UDP-N-acetylglucosamine 1-carboxyvinyltransferase | Phosphoenolpyruvate + UDP-N-acetyl-D-glucosamine => Phosphate + UDP-N-acetyl-3-O-(1-carboxyvinyl)-D-glucosamine | cytosol | 2.5.1.7 | CMKDEE_00076 | -
UDP-N-acetylenolpyruvoylglucosamine reductase | H+ + NADPH + UDP-N-acetyl-3-O-(1-carboxyvinyl)-D-glucosamine => NADP+ + UDP-N-acetylmuramate | cytosol | 1.3.1.98 | CMKDEE_02862 or CMKDEE_03271 | -
UDP-N-acetylmuramoyl-L-alanine synthetase | L-Alanine + ATP + UDP-N-acetylmuramate => ADP + H+ + Phosphate + UDP-N-acetylmuramoyl-L-alanine | cytosol | 6.3.2.8 | CMKDEE_03579 or CMKDEE_03633 | -
UDP-N-acetylmuramoyl-L-alanyl-D-glutamate synthetase | ATP + D-Glutamate + UDP-N-acetylmuramoyl-L-alanine => ADP + H+ + Phosphate + UDP-N-acetylmuramoyl-L-alanyl-D-glutamate | cytosol | 6.3.2.9 | CMKDEE_03636 | -
UDP-N-acetylmuramoyl-L-alanyl-D-glutamyl-meso-2,6-diaminopimelate synthetase | Meso-2,6-Diaminoheptanedioate + ATP + UDP-N-acetylmuramoyl-L-alanyl-D-glutamate => ADP + H+ + Phosphate + UDP-N-acetylmuramoyl-L-alanyl-D-gamma-glutamyl-meso-2,6-diaminopimelate | cytosol | 6.3.2.13 | CMKDEE_03639 | -
UTP-glucose-1-phosphate uridylyltransferase (irreversible) | D-Glucose 1-phosphate + H+ + UTP => Diphosphate + UDPglucose | cytosol | 2.7.7.64, 2.7.7.9 | CMKDEE_01644 or CMKDEE_02166 | -
Glutamine-fructose-6-phosphate transaminase | D-Fructose 6-phosphate + L-Glutamine => D-Glucosamine 6-phosphate + L-Glutamate | cytosol | 2.6.1.16 | CMKDEE_01735 or CMKDEE_04132 or CMKDEE_04606 | -
Phosphoglucosamine mutase | D-Glucosamine 1-phosphate <=> D-Glucosamine 6-phosphate | cytosol | 5.4.2.10 | CMKDEE_02915 or CMKDEE_03473 | -
Glutamate racemase | D-Glutamate <=> L-Glutamate | cytosol | 5.1.1.3 | CMKDEE_02548 | -
Myo-inositol 1-phosphatase | H2O + 1D-myo-Inositol 1-phosphate => Myo-Inositol + Phosphate | cytosol | 3.1.3.25 | CMKDEE_01387 or CMKDEE_02208 | -
Undecaprenyl-diphosphatase | H2O + Undecaprenyl diphosphate => H+ + Phosphate + Undecaprenyl phosphate | cytosol | - | CMKDEE_00113 | -
GDP-mannose phyrophosphatase | GDP-D-mannose + H2O => GMP + 2 H+ + D-Mannose 1-phosphate | cytosol | 3.6.1.-, 3.6.1.21 | CMKDEE_01950 | -
Mannose-1-phosphate guanylyltransferase (GDP) | GDP + H+ + D-Mannose 1-phosphate => GDP-D-mannose + Phosphate | cytosol | 2.7.7.22 | CMKDEE_00353 or CMKDEE_00737 | -

Genes: CMKDEE_02146, CMKDEE_00210, CMKDEE_01001, CMKDEE_02660, CMKDEE_03262, CMKDEE_01002, CMKDEE_03632, CMKDEE_02836, CMKDEE_01841, CMKDEE_01842, CMKDEE_01627, CMKDEE_01755, CMKDEE_01242, CMKDEE_03227, CMKDEE_03266, CMKDEE_03313, CMKDEE_04608, CMKDEE_01644, CMKDEE_02166, CMKDEE_01950, CMKDEE_01735, CMKDEE_04132, CMKDEE_04606, CMKDEE_02548, CMKDEE_00353, CMKDEE_00737, CMKDEE_01387, CMKDEE_02208, CMKDEE_03637, CMKDEE_02915, CMKDEE_03473, CMKDEE_03639, CMKDEE_00076, CMKDEE_03634, CMKDEE_03636, CMKDEE_03579, CMKDEE_03633, CMKDEE_02862, CMKDEE_03271, CMKDEE_00113, CMKDEE_03638